AGORA2 Escherichia coli DEC12B: Cholesterol metabolism
Organism: Escherichia coli DEC12B
5 reactions and 6 genes.

1. Dimethylallyltranstransferase (DMATT), EC 2.5.1.1
   Dimethylallyl diphosphate + Isopentenyl diphosphate → Geranyl diphosphate + Diphosphate  (cytosol)
   Genes: unknown genes and (WP_001047340.1 or BD23_RS06295) and (BD23_RS22760 or WP_000347235.1)
   Rhea 22411; KEGG R01658; MetaNetX MNXR97512

2. Geranyltranstransferase (GRTT), EC 2.5.1.10
   Geranyl diphosphate + Isopentenyl diphosphate → Farnesyl diphosphate + Diphosphate  (cytosol)
   Genes: unknown genes and (BD23_RS22760 or WP_000347235.1) and (WP_001047340.1 or BD23_RS06295)) or (BD23_RS22760 or WP_000347235.1)
   Rhea 19364; KEGG R02003; MetaNetX MNXR99634

3. Farnesyltranstransferase (FRTT), EC 2.5.1.29
   Farnesyl diphosphate + Isopentenyl diphosphate → 2-trans,6-trans,10-trans-geranylgeranyl diphosphate(3-) + Diphosphate  (cytosol)
   Genes: BD23_RS06295 or WP_001047340.1
   MetaNetX MNXR55435

4. Farnesyltranstransferase (Trans, Trans, Cis-Geranylgeranyl Diphosphate-Generating) (FT), EC 2.5.1.-
   Farnesyl diphosphate + Isopentenyl diphosphate → Diphosphate + trans,trans,cis-Geranylgeranyl diphosphate  (cytosol)
   Genes: BD23_RS23905
   MetaNetX MNXR99666

5. Squalene epoxidase (nad[c]) (SQLE)
   H+ + NADH + O2 + squalene → (S)-2,3-epoxysqualene + H2O + NAD+  (cytosol)
   Genes: WP_000649829.1
   MetaNetX MNXR4898

Genes: WP_001047340.1, BD23_RS06295, BD23_RS22760, WP_000347235.1, BD23_RS23905, WP_000649829.1